Path2Models BMID000000140620: Glyoxylate and dicarboxylate metabolism
Organism: Komagataella pastoris (strain GS115 / ATCC 20864)
15 reactions and 18 genes.
The model assigns no subsystems; reactions are grouped by the KEGG pathway of their KEGG reaction, so a group may be only a fragment of its pathway. Arrows are two-way because the pipeline did not curate directions.

reaction | equation | compartment | EC | gene rule | PMID
isocitrate hydro-lyase (cis-aconitate-forming) | H2O + cis-aconitate(3-) <=> isocitrate(3-) | intracellular | 4.2.1.3 | PAS_chr1_3_0104 or PAS_chr3_0659 | -
isocitrate glyoxylate-lyase (succinate-forming) | isocitrate(3-) <=> succinate(2-) + glyoxylate | intracellular | 4.1.3.1 | PAS_chr1_4_0338 | -
L-Serine:glyoxylate aminotransferase | L-serine + glyoxylate <=> glycine + 3-hydroxypyruvate | intracellular | 2.6.1.45 | PAS_chr4_0416 or PAS_chr4_0415 or PAS_chr4_0587 | -
5,10-Methylenetetrahydrofolate:glycine hydroxymethyltransferase | (6R)-5,10-methylenetetrahydrofolate + H2O + glycine <=> L-serine + (6S)-5,6,7,8-tetrahydrofolate | intracellular | 2.1.2.1 | PAS_chr4_0415 or PAS_chr4_0587 or PAS_chr2_2_0492 | -
glycine synthase | glycine + (6S)-5,6,7,8-tetrahydrofolate + NAD(+) <=> NADH(2-) + CO(2) + NH4(+) + (6R)-5,10-methylenetetrahydrofolate | intracellular | 1.4.4.2, 1.8.1.4, 2.1.2.10 | PAS_FragB_0009 or PAS_chr2_2_0492 | -
Formate:NAD+ oxidoreductase | formate + NAD(+) <=> NADH(2-) + CO(2) | intracellular | 1.2.1.2 | PAS_chr3_0932 | -
(S)-malate:NAD+ oxidoreductase | H(+) + NADH(2-) + oxaloacetate <=> NAD(+) + (S)-malate | intracellular | 1.1.1.299, 1.1.1.37, 1.1.1.38 | PAS_chr2_1_0238 or PAS_chr4_0815 | -
acetyl-CoA:glyoxylate C-acetyltransferase (thioester-hydrolysing, carboxymethyl-forming) | H2O + acetyl-CoA(4-) + glyoxylate <=> H(+) + CoA + (S)-malate | intracellular | 2.3.3.9, 4.1.3.2 | PAS_chr1_4_0459 or PAS_chr4_0191 | -
L-Glutamate:ammonia ligase (ADP-forming) | H(+) + L-glutamine zwitterion + ADP + phosphate <=> NH4(+) + ATP + L-glutamate | intracellular | 6.3.1.2 | PAS_chr4_0785 | -
Glycine:2-oxoglutarate aminotransferase | 2-oxoglutarate + glycine <=> glyoxylate + L-glutamate | intracellular | 2.6.1.4, 2.6.1.44 | PAS_chr4_0416 | -
citrate hydro-lyase (cis-aconitate-forming) | H2O + cis-aconitate(3-) <=> citrate | intracellular | 4.2.1.3, 4.2.1.4 | PAS_chr1_3_0104 or PAS_chr3_0659 | -
acetyl-CoA:oxaloacetate C-acetyltransferase (thioester-hydrolysing) | H2O + acetyl-CoA(4-) + oxaloacetate <=> H(+) + CoA + citrate | intracellular | 2.3.3.1, 2.3.3.3, 4.1.3.7 | PAS_chr1_1_0475 | -
Acetyl-CoA:acetyl-CoA C-acetyltransferase | CoA + acetoacetyl-CoA(4-) <=> 2 acetyl-CoA(4-) | intracellular | 2.3.1.16, 2.3.1.9 | PAS_chr1_4_0304 | -
ATP:(R)-glycerate 3-phosphotransferase | H(+) + 3-phospho-D-glycerate + ADP <=> D-glycerate + ATP | intracellular | 2.7.1.31 | PAS_chr4_0938 | -
hydrogen-peroxide:hydrogen-peroxide oxidoreductase | 2 H2O + dioxygen <=> 2 hydrogen peroxide | intracellular | 1.11.1.21, 1.11.1.6 | PAS_chr2_2_0131 | -

Genes: PAS_chr1_3_0104, PAS_chr3_0659, PAS_chr1_1_0475, PAS_chr2_1_0238, PAS_chr4_0815, PAS_chr1_4_0304, PAS_chr4_0785, PAS_chr4_0938, PAS_chr4_0416, PAS_chr4_0415, PAS_chr4_0587, PAS_chr2_2_0492, PAS_chr1_4_0459, PAS_chr4_0191, PAS_chr1_4_0338, PAS_chr3_0932, PAS_FragB_0009, PAS_chr2_2_0131